A KEGG organism pathway
Organism: Mycobacterium avium subsp. paratuberculosis MAP4 (Prokaryotes > Bacteria > Actinomycetota > Mycobacterium)
The steps and any description are KEGG's general ones. This genome's genes are matched to them by orthology.
Only part of this genome's gene assignments is listed here.

[Reaction sequence 1]
Step 1: D-Glucose 1-phosphate => dTDP-glucose. dTTP + D-Glucose 1-phosphate <=> Diphosphate + dTDP-glucose (R02328, EC 2.7.7.24). Catalysed by glucose-1-phosphate thymidylyltransferase: MAP4_3941.
Step 2: dTDP-glucose => dTDP-4-oxo-6-deoxy-D-glucose. dTDP-glucose <=> dTDP-4-oxo-6-deoxy-D-glucose + H2O (R06513, EC 4.2.1.46). Catalysed by dTDP-glucose 4,6-dehydratase: MAP4_0537, MAP4_4350.
Step 3: dTDP-4-oxo-6-deoxy-D-glucose <=> dTDP-4-dehydro-beta-L-rhamnose (R06514, EC 5.1.3.13). Catalysed by dTDP-4-dehydrorhamnose 3,5-epimerase: MAP4_2895, MAP4_4349.
Step 4: dTDP-4-dehydro-beta-L-rhamnose => dTDP-L-rhamnose. dTDP-L-rhamnose + NADP+ <=> dTDP-4-dehydro-beta-L-rhamnose + NADPH + H+ (R02777, EC 1.1.1.133). Catalysed by dTDP-4-dehydrorhamnose reductase: MAP4_0402.

[Reaction sequence 2]
Step 1: GDP-mannose => GDP-4-dehydro-6-deoxy-D-mannose. GDP-mannose <=> GDP-4-dehydro-6-deoxy-D-mannose + H2O (R00888, EC 4.2.1.47). Catalysed by GDPmannose 4,6-dehydratase: MAP4_2621.
Step 2: GDP-4-dehydro-6-deoxy-D-mannose => GDP-L-fucose. GDP-L-fucose + NADP+ <=> GDP-4-dehydro-6-deoxy-D-mannose + NADPH + H+ (R05692, EC 1.1.1.271). Catalysed by GDP-L-fucose synthase: MAP4_2620.

[Reaction sequence 3 (genes listed for only part of it)]
Step 1: Sedoheptulose 7-phosphate <=> D-glycero-alpha-D-manno-Heptose 7-phosphate (R09769, EC 5.3.1.28). Catalysed by D-sedoheptulose 7-phosphate isomerase: MAP4_2924.
Step 2: D-glycero-alpha-D-manno-Heptose 7-phosphate => D-glycero-alpha-D-manno-Heptose 1,7-bisphosphate. D-glycero-alpha-D-manno-Heptose 7-phosphate + ATP <=> D-glycero-alpha-D-manno-Heptose 1,7-bisphosphate + ADP (R09770, EC 2.7.1.168). Catalysed by D-glycero-alpha-D-manno-heptose-7-phosphate kinase: MAP4_2925.
Step 3: D-glycero-alpha-D-manno-Heptose 1,7-bisphosphate => D-glycero-alpha-D-manno-Heptose 1-phosphate. D-glycero-alpha-D-manno-Heptose 1,7-bisphosphate + H2O <=> D-glycero-alpha-D-manno-Heptose 1-phosphate + Orthophosphate (R09771, EC 3.1.3.83). Catalysed by D-glycero-D-manno-heptose 1,7-bisphosphate phosphatase: MAP4_2923.
Step 4: D-glycero-alpha-D-manno-Heptose 1-phosphate => GDP-D-glycero-alpha-D-manno-heptose. Reaction R09772.

[Further reactions]
UDP-glucose => UDP-glucuronate. UDP-glucose + H2O + 2 NAD+ <=> UDP-glucuronate + 2 NADH + 2 H+ (R00286, EC 1.1.1.22). Catalysed by UDPglucose 6-dehydrogenase: MAP4_0531, MAP4_3938.
Sedoheptulose 7-phosphate <=> D-glycero-beta-D-manno-Heptose 7-phosphate (R05645, EC 5.3.1.28). Catalysed by D-sedoheptulose 7-phosphate isomerase: MAP4_2924.
D-glycero-beta-D-manno-Heptose 1,7-bisphosphate => D-glycero-beta-D-manno-Heptose 1-phosphate. D-glycero-beta-D-manno-Heptose 1,7-bisphosphate + H2O <=> D-glycero-beta-D-manno-Heptose 1-phosphate + Orthophosphate (R05647, EC 3.1.3.82). Catalysed by D-glycero-D-manno-heptose 1,7-bisphosphate phosphatase: MAP4_2923.
D-Mannose 1-phosphate <=> GDP-mannose. GTP + D-Mannose 1-phosphate <=> Diphosphate + GDP-mannose (R00885, EC 2.7.7.13). Catalysed by mannose-1-phosphate guanylyltransferase: MAP4_0404.
D-Glucose 1-phosphate <=> UDP-glucose. UTP + D-Glucose 1-phosphate <=> Diphosphate + UDP-glucose (R00289, EC 2.7.7.9). Catalysed by UTP--glucose-1-phosphate uridylyltransferase: MAP4_2936.
N-Acetyl-alpha-D-glucosamine 1-phosphate => UDP-N-acetyl-alpha-D-glucosamine. UTP + N-Acetyl-alpha-D-glucosamine 1-phosphate <=> Diphosphate + UDP-N-acetyl-alpha-D-glucosamine (R00416, EC 2.7.7.23). Catalysed by bifunctional UDP-N-acetylglucosamine pyrophosphorylase / glucosamine-1-phosphate N-acetyltransferase: MAP4_2875.

Name of this pathway: O-Antigen nucleotide sugar biosynthesis - Mycobacterium avium subsp. paratuberculosis MAP4
KEGG pathway mao00541
Class: Metabolism > Glycan biosynthesis and metabolism

[Modules complete in this genome]
dTDP-L-Rha biosynthesis, Glc-1P => dTDP-L-Rha (M00793)
GDP-L-Fuc biosynthesis, GDP-Man => GDP-L-Fuc (M01016)
